One subsystem of AGORA2 Raoultella ornithinolytica B6, a genome-scale metabolic model of Raoultella ornithinolytica B6, version 2.01: 7 reactions and 12 genes.

1. 8-amino-7-oxononanoate synthase, EC 2.3.1.47
   L-alanine + H+ + Pimeloyl-CoA ⇌ 8-Amino-7-oxononanoate + CO2 + CoA  (cytosol)
   Genes: BN1645_RS12255

2. adenosylmethionine-8-amino-7-oxononanoate transaminase, EC 2.6.1.62
   8-Amino-7-oxononanoate + S-Adenosyl-L-methionine ⇌ S-Adenosyl-4-methylthio-2-oxobutanoate + 7,8-Diaminononanoate  (cytosol)
   Genes: BN1645_RS12265

3. dethiobiotin synthase, EC 6.3.3.3
   ATP + CO2 + 7,8-Diaminononanoate → ADP + Dethiobiotin + 3 H+ + phosphate  (cytosol)
   Genes: BN1645_RS12245 or BN1645_RS06235

4. Biotin synthase, EC 2.8.1.6
   S-Adenosyl-L-methionine + Dethiobiotin + Sulfur → Biotin + 5-Deoxyadenosine + H+ + L-methionine  (cytosol)
   Genes: BN1645_RS12260

5. Biotin sulfoxide reductase, EC 1.-.-.-
   d-biotin d-sulfoxide + H+ + NADH → Biotin + H2O + NAD+  (cytosol)
   Genes: BN1645_RS21025 or BN1645_RS13180

6. Biotin sulfoxide reductase, EC 1.-.-.-
   d-biotin d-sulfoxide + H+ + NADPH → Biotin + H2O + NADP+  (cytosol)
   Genes: BN1645_RS13180 or BN1645_RS21025

7. biotin-carboxyl-carrier-protein:carbon-dioxide ligase (ADP-forming)
   Holocarboxylase (biotin covalent bound to Lys residue of apoC) + ATP + Bicarbonate → ADP + Carboxybiotin-carboxyl-carrier protein + H+ + phosphate  (cytosol)
   Genes: (BN1645_RS22305 or BN1645_RS02540) and BN1645_RS18970 and unknown gene and (BN1645_RS02535 or BN1645_RS22310)

Subsystem: Biotin metabolism